One subsystem of AGORA2 Salmonella enterica subsp enterica serovar Typhimurium str STm8, a genome-scale metabolic model of Salmonella enterica subsp enterica serovar Typhimurium str STm8, version 2.01: 6 reactions and 4 genes.

- Apigenin 7-O-beta-D-glucoside + UDP-apiose ⇌ Apigenin 7-O-[beta-D-apiosyl-(1->2)-beta-D-glucoside] + proton + UDP in the cytosol. UDP-apiose:apigenin 7-O-beta-D-glucoside 2-O-beta-D-apiofuranosyltransferase, encoded by B576_RS47140.
- Arabinotriose + 2 Water → 3 L-arabinose in the periplasm. arabinotriose arabinosidase, periplasmatic, no gene assigned.
- L-arabinose + ATP ⇌ ADP + beta-L-Arabinose 1-phosphate in the cytosol. ATP:L-arabinose 1-phosphotransferase, encoded by WP_000143970.1 or B576_RS44940.
- Water + Melibiose → D-Galactose + D-glucose in the cytosol. a-galactosidase (melibiose) (EC 3.2.1.22), encoded by B576_RS35050.
- Water + Stachyose ⇌ D-Galactose + Raffinose in the cytosol. a-galactosidase (stachyose) (EC 3.2.1.22), encoded by B576_RS35050.
- Water + Raffinose → D-Galactose + Sucrose in the cytosol. Raffinose galactohydrolase (EC 3.2.1.22), encoded by B576_RS35050.

Subsystem: Plant polysaccharide degradation